AGORA2 Escherichia coli PCN033: Tyrosine metabolism
Organism: Escherichia coli PCN033
15 reactions and 17 genes.

1. 3-Hydroxyphenylacetate,NADH:oxygen oxidoreductase (3-hydroxylating) (3HPHACOX), EC 1.14.13.3
   3-Hydroxyphenylacetate + H+ + NADH + O2 => (3,4-dihydroxyphenyl)acetate + H2O + NAD+  (cytosol)
   Genes: PPECC33_RS24155
   MetaNetX MNXR15304

2. 3,4-dihydroxyphenylacetate 2,3-dioxygenase (DHPDO), EC 1.13.11.15
   (3,4-dihydroxyphenyl)acetate + O2 => 5-Carboxymethyl-2-hydroxymuconate semialdehyde + H+  (cytosol)
   Genes: PPECC33_RS24185
   MetaNetX MNXR56777

3. 4 carboxy 2 hydroxymuconate 6 semialdehyde dehydrogenase (4C2HM6SADH), EC 1.1.1.312
   5-Carboxymethyl-2-hydroxymuconate semialdehyde + H2O + NAD+ => 5-Carboxymethyl-2-hydroxymuconate + 2 H+ + NADH  (cytosol)
   Genes: PPECC33_RS24190
   MetaNetX MNXR56603

4. 5 carboxymethyl 2 hydroxymuconate delta isomerase (5CM2HMUDI), EC 5.3.3.10
   5-Carboxymethyl-2-hydroxymuconate <=> 5-Carboxy-2-oxohept-3-enedioate  (cytosol)
   Genes: PPECC33_RS24180
   MetaNetX MNXR81415

5. 5 carboxy 2 oxohept 3 enedioate decarboxylation (5C2O3EDDC), EC 4.1.1.68
   5-Carboxy-2-oxohept-3-enedioate + H+ => 2-Hydroxyhepta-2-4-dienedioate + CO2  (cytosol)
   Genes: PPECC33_RS24195
   MetaNetX MNXR85217

6. 2-hydroxyhepta-2,4-diene-1,7-dioate isomerase (HHDDI), EC 4.1.1.68
   2-Hydroxyhepta-2-4-dienedioate <=> 2-Oxohept-3-ene-1,7-dioate  (cytosol)
   Genes: PPECC33_RS24195
   MetaNetX MNXR85184

7. 2-oxo-hept-3-ene-1,7-dioate hydratase (OHEDH), EC 4.2.1.-
   2-Oxohept-3-ene-1,7-dioate + H2O => 2,4-Dihydroxyhept-2-enedioate  (cytosol)
   Genes: PPECC33_RS24175
   MetaNetX MNXR83522

8. 2,4-dihydroxyhept-2-ene-1,7-dioic acid aldolase (DHEDAA), EC 4.1.2.52
   2,4-Dihydroxyhept-2-enedioate => Pyruvate + Succinic semialdehyde  (cytosol)
   Genes: PPECC33_RS24170
   MetaNetX MNXR59271

9. 4-hydroxyphenylacetate,nadh[c]:oxygen oxidoreductase (3-hydroxylating) (4HP34DHPD), EC 1.14.13.3
   4-hydroxyphenylacetate + H+ + NADH + O2 => (3,4-dihydroxyphenyl)acetate + H2O + NAD+  (cytosol)
   Genes: PPECC33_RS24155
   MetaNetX MNXR72011

10. Arogenate dehydrogenase (NAD+) (L_AROND), EC 1.3.1.43
   L-Arogenate + NAD+ <=> CO2 + NADH + L-tyrosine  (cytosol)
   Genes: 1001989.3.4423_10_23.peg
   MetaNetX MNXR7251

11. 2-iminoacetate synthase (2IMZS)
   S-Adenosyl-L-methionine + NADPH + L-tyrosine <=> 5-Deoxyadenosine + H+ + Iminoglycine + L-methionine + NADP+ + p-Cresol  (cytosol)
   Genes: 1001989.3.3966.peg

12. Tyrosine Transaminase (TYRTA), EC 2.6.1.1, 2.6.1.5, 2.6.1.57, 2.6.1.9
   2-Oxoglutarate + L-tyrosine <=> 3-(4-hydroxyphenyl)pyruvate + L-glutamate  (cytosol)
   Genes: 1001989.3.1330_21.peg or 1001989.3.1904_20.peg or 1001989.3.2529_21.peg or 1001989.3.4037_16.peg or 1001989.3.4563_21.peg or 1001989.3.830_21.peg
   KEGG R00734; MetaNetX MNXR105000

13. prephenate dehydrogenase (PPND), EC 1.3.1.12
   NAD+ + Prephenate => 3-(4-hydroxyphenyl)pyruvate + CO2 + NADH  (cytosol)
   Genes: 1001989.3.4423_10_23.peg
   MetaNetX MNXR4402

14. PrephenateNADP+ oxidoreductase(decarboxylating) (PPND2), EC 1.3.1.13
   NADP+ + Prephenate => 3-(4-hydroxyphenyl)pyruvate + CO2 + NADPH  (cytosol)
   Genes: PPECC33_RS14005
   MetaNetX MNXR4403

15. Tyramine:Oxygen Oxidoreductase (Deaminating) (Flavin-Containing) (Cytosol) (TYROXDAc), EC 1.4.3.21, 1.4.3.4, 1.4.9.2, 1.4.99.4
   H2O + O2 + Tyramine => (4-hydroxyphenyl)acetaldehyde + Hydrogen peroxide + Ammonium  (cytosol)
   Genes: PPECC33_RS07600
   KEGG R02382; MetaNetX MNXR104996

Genes: 1001989.3.3966.peg, PPECC33_RS24155, PPECC33_RS24190, PPECC33_RS24195, PPECC33_RS24180, PPECC33_RS24170, PPECC33_RS24185, 1001989.3.4423_10_23.peg, PPECC33_RS24175, PPECC33_RS14005, PPECC33_RS07600, 1001989.3.1330_21.peg, 1001989.3.1904_20.peg, 1001989.3.2529_21.peg, 1001989.3.4037_16.peg, 1001989.3.4563_21.peg, 1001989.3.830_21.peg